Pathway: Metabolic pathways - Algoriphagus sp. NBT04N3 (part 4 of 6)
KEGG pathway algo01100
Organism: Algoriphagus sp. NBT04N3 (Prokaryotes > Bacteria > Bacteroidota > Algoriphagus)
Projected from a reference pathway through KEGG orthologs, so not all of it need apply to this organism.

## Assimilatory sulfate reduction, sulfate => H2S (module M00176, partly present)
1. Sulfate <=> Adenylyl sulfate. ATP + Sulfate <=> Diphosphate + Adenylyl sulfate (R00529, EC 2.7.7.4). Catalysed by sulfate adenylyltransferase subunit 1: GYM62_19560; sulfate adenylyltransferase subunit 2: cysD (GYM62_19555).
2. Adenylyl sulfate <=> 3'-Phosphoadenylyl sulfate. Reaction R00509. No gene is listed for this step.
3. 3'-Phosphoadenylyl sulfate <=> Sulfite. Thioredoxin + 3'-Phosphoadenylyl sulfate <=> Thioredoxin disulfide + Sulfite + Adenosine 3',5'-bisphosphate (R02021, EC 1.8.4.8). Catalysed by phosphoadenosine phosphosulfate reductase: GYM62_19550.
4. Sulfite <=> Hydrogen sulfide. Hydrogen sulfide + 6 Oxidized ferredoxin + 3 H2O <=> Sulfite + 6 Reduced ferredoxin + 6 H+ (R00859, EC 1.8.7.1). Catalysed by sulfite reductase (ferredoxin): GYM62_19565.

## Galactose degradation, Leloir pathway, galactose => alpha-D-glucose-1P (module M00632, partly present)
1. D-Galactose <=> alpha-D-Galactose (R10619, EC 5.1.3.3). Catalysed by aldose 1-epimerase: GYM62_01400.
2. alpha-D-Galactose <=> alpha-D-Galactose 1-phosphate. ATP + alpha-D-Galactose <=> ADP + alpha-D-Galactose 1-phosphate (R01092, EC 2.7.1.6). Catalysed by galactokinase: GYM62_07710.
3. alpha-D-Galactose 1-phosphate + UDP-glucose <=> UDP-alpha-D-galactose + D-Glucose 1-phosphate. Reaction R00955. No gene is listed for this step.
4. UDP-alpha-D-galactose <=> UDP-glucose. UDP-glucose <=> UDP-alpha-D-galactose (R00291, EC 5.1.3.2). Catalysed by UDP-glucose 4-epimerase: galE (GYM62_09800).

## Betaine degradation, bacteria, betaine => pyruvate (module M00975, partly present)
1. Betaine <=> N,N-Dimethylglycine. Reaction R13016. No gene is listed for this step.
2. N,N-Dimethylglycine <=> Sarcosine. Reaction R01564 or R01565 or R13028. No gene is listed for this step.
3. Sarcosine <=> Glycine. Sarcosine + H2O + Oxygen <=> Glycine + Formaldehyde + Hydrogen peroxide (R00610, EC 1.5.3.1). Catalysed by sarcosine oxidase: solA (GYM62_16545).
4. Glycine <=> L-Serine. Reaction R00945 (GYM62_16755), as in step 1 of module M00140.
5. L-Serine <=> Pyruvate. L-Serine <=> Pyruvate + Ammonia (R00220, EC 4.3.1.17). Catalysed by L-serine dehydratase: sdaAA (GYM62_00230), sdaAB (GYM62_05695).

## Hydroxyproline degradation, trans-4-hydroxy-L-proline => 2-oxoglutarate (module M00948, partly present)
1. Hydroxyproline <=> cis-4-Hydroxy-D-proline (R03296, EC 5.1.1.8). Catalysed by 4-hydroxyproline epimerase: GYM62_15740.
2. cis-4-Hydroxy-D-proline <=> 1-Pyrroline-4-hydroxy-2-carboxylate. Reaction R11428. No gene is listed for this step.
3. 1-Pyrroline-4-hydroxy-2-carboxylate <=> 2,5-Dioxopentanoate. 1-Pyrroline-4-hydroxy-2-carboxylate + H2O <=> 2,5-Dioxopentanoate + Ammonia (R02280, EC 3.5.4.22). Catalysed by 1-pyrroline-4-hydroxy-2-carboxylate deaminase: GYM62_15730.
4. 2,5-Dioxopentanoate <=> 2-Oxoglutarate. 2,5-Dioxopentanoate + NADP+ + H2O <=> 2-Oxoglutarate + NADPH + H+ (R00264, EC 1.2.1.26, 1.2.1.3). Catalysed by aldehyde dehydrogenase (NAD+): GYM62_16295; 2,5-dioxopentanoate dehydrogenase: GYM62_15735.

## Guanine ribonucleotide degradation, GMP => Urate (module M00959, partly present)
1. GMP <=> Guanosine. GMP + H2O <=> Guanosine + Orthophosphate (R01227, EC 3.1.3.5). Catalysed by 5'/3'-nucleotidase: surE (GYM62_09480).
2. Guanosine <=> Guanine. Guanosine + Orthophosphate <=> Guanine + alpha-D-Ribose 1-phosphate (R02147, EC 2.4.2.1). Catalysed by purine-nucleoside phosphorylase: GYM62_20035.
3. Guanine <=> Xanthine. Guanine + H2O <=> Xanthine + Ammonia (R01676, EC 3.5.4.3). Catalysed by guanine deaminase: GYM62_01545.
4. Xanthine <=> Urate. Reaction R02103 or R02107. No gene is listed for this step.

## GDP-D-Rha4N biosynthesis, Fru-6P => GDP-D-Rha4N (module M01006, partly present)
1. D-Fructose 6-phosphate <=> D-Mannose 6-phosphate. Reaction R00772. No gene is listed for this step.
2. D-Mannose 6-phosphate <=> D-Mannose 1-phosphate (R01818, EC 5.4.2.8). Catalysed by phosphomannomutase: glmM (GYM62_17920).
3. D-Mannose 1-phosphate <=> GDP-mannose. GTP + D-Mannose 1-phosphate <=> Diphosphate + GDP-mannose (R00885, EC 2.7.7.13). Catalysed by mannose-1-phosphate guanylyltransferase: GYM62_09395, GYM62_12770.
4. GDP-mannose <=> GDP-4-dehydro-6-deoxy-D-mannose. Reaction R00888 (gmd), as in step 1 of module M01016.
5. GDP-4-dehydro-6-deoxy-D-mannose <=> GDP-4-amino-4,6-dideoxy-alpha-D-mannose. Reaction R10460. No gene is listed for this step.

## Serine biosynthesis, glycerate-3P => serine (module M00020, partly present)
1. 3-Phospho-D-glycerate <=> 3-Phosphonooxypyruvate. 3-Phospho-D-glycerate + NAD+ <=> 3-Phosphonooxypyruvate + NADH + H+ (R01513, EC 1.1.1.95). Catalysed by D-3-phosphoglycerate dehydrogenase / 2-oxoglutarate reductase: serA (GYM62_06715), GYM62_09850, GYM62_12485.
2. 3-Phosphonooxypyruvate <=> O-Phospho-L-serine. O-Phospho-L-serine + 2-Oxoglutarate <=> 3-Phosphonooxypyruvate + L-Glutamate (R04173, EC 2.6.1.52). Catalysed by phosphoserine aminotransferase: GYM62_14385.
3. O-Phospho-L-serine <=> L-Serine. Reaction R00582. No gene is listed for this step.

## GABA biosynthesis, eukaryotes, putrescine => GABA (module M00135, partly present)
1. Putrescine <=> N-Acetylputrescine. Reaction R01156. No gene is listed for this step.
2. N-Acetylputrescine <=> N4-Acetylaminobutanal. N-Acetylputrescine + H2O + Oxygen <=> N4-Acetylaminobutanal + Ammonia + Hydrogen peroxide (R04025, EC 1.4.3.4). Catalysed by monoamine oxidase: GYM62_04690.
3. N4-Acetylaminobutanal <=> 4-Acetamidobutanoate. N4-Acetylaminobutanal + NAD+ + H2O <=> 4-Acetamidobutanoate + NADH + H+ (R05050, EC 1.2.1.3). Catalysed by aldehyde dehydrogenase (NAD+): GYM62_16295.
4. 4-Acetamidobutanoate <=> 4-Aminobutanoate. Reaction R01987. No gene is listed for this step.

## Glycogen degradation, glycogen => glucose-6P (module M00855, partly present)
1. Starch <=> D-Glucose 1-phosphate. Starch + Orthophosphate <=> Amylose + D-Glucose 1-phosphate (R02111, EC 2.4.1.1). Catalysed by glycogen phosphorylase: glgP (GYM62_19120).
2. D-Glucose 1-phosphate <=> D-Glucose 6-phosphate (R08639, EC 5.4.2.2). Catalysed by phosphoglucomutase: GYM62_06280.

## UDP-GalNAcA biosynthesis, UDP-GlcNAc => UDP-GalNAcA (module M01036, partly present)
1. UDP-N-acetyl-alpha-D-glucosamine <=> UDP-N-acetyl-2-amino-2-deoxy-D-glucuronate. UDP-N-acetyl-alpha-D-glucosamine + 2 NAD+ + H2O <=> UDP-N-acetyl-2-amino-2-deoxy-D-glucuronate + 2 NADH + 2 H+ (R00421, EC 1.1.1.136). Catalysed by UDP-N-acetyl-D-glucosamine/UDP-N-acetyl-D-galactosamine dehydrogenase: GYM62_03740.
2. UDP-N-acetyl-2-amino-2-deoxy-D-glucuronate <=> UDP-N-acetyl-D-galactosaminuronic acid. Reaction R08706. No gene is listed for this step.
3. From the substrate of step 1: UDP-N-acetyl-alpha-D-glucosamine <=> UDP-N-acetyl-D-galactosamine. Reaction R00418. No gene is listed for this step.
4. UDP-N-acetyl-D-galactosamine <=> UDP-N-acetyl-D-galactosaminuronic acid. UDP-N-acetyl-D-galactosamine + 2 NAD+ + H2O <=> UDP-N-acetyl-D-galactosaminuronic acid + 2 NADH + 2 H+ (R06894, EC 1.1.1.-). Catalysed by UDP-N-acetyl-D-glucosamine/UDP-N-acetyl-D-galactosamine dehydrogenase: GYM62_03740.

## Lutein biosynthesis, plants, lycopene => lutein (module M01040, partly present)
1. Lycopene <=> delta-Carotene. Reaction R06963. No gene is listed for this step.
2. delta-Carotene <=> alpha-Carotene (R06962, EC 5.5.1.19). Catalysed by lycopene beta-cyclase: GYM62_08790.
3. alpha-Carotene <=> Zeinoxanthin. alpha-Carotene + 2 Reduced ferredoxin + H+ + Oxygen <=> Zeinoxanthin + 2 Oxidized ferredoxin + H2O (R07530, EC 1.14.15.24). Catalysed by beta-carotene 3-hydroxylase: GYM62_17110.
4. Zeinoxanthin <=> Lutein. Reaction R07531. No gene is listed for this step.

## Further reactions
* 3-Oxopropanoate <=> 3-Hydroxypropanoate. 3-Hydroxypropanoate + NADP+ <=> 3-Oxopropanoate + NADPH + H+ (R09289, EC 1.1.1.-). Catalysed by 3-hydroxy acid dehydrogenase / malonic semialdehyde reductase: GYM62_15535.
* Catechol <=> 2-Hydroxymuconate semialdehyde. Catechol + Oxygen <=> 2-Hydroxymuconate semialdehyde (R00816, EC 1.13.11.2). Catalysed by catechol 2,3-dioxygenase: GYM62_05270.
* 4-Methylcatechol <=> 2-Hydroxy-5-methyl-cis,cis-muconic semialdehyde. 4-Methylcatechol + Oxygen <=> 2-Hydroxy-5-methyl-cis,cis-muconic semialdehyde (R05295, EC 1.13.11.2). Catalysed by catechol 2,3-dioxygenase: GYM62_05270.
* 3-Oxo-OPC8-CoA <=> OPC6-CoA. OPC6-CoA + Acetyl-CoA <=> CoA + 3-Oxo-OPC8-CoA (R07891, EC 2.3.1.16). Catalysed by acetyl-CoA acyltransferase: GYM62_17480.
* 3-Oxo-OPC6-CoA <=> OPC4-CoA. OPC4-CoA + Acetyl-CoA <=> CoA + 3-Oxo-OPC6-CoA (R07895, EC 2.3.1.16). Catalysed by acetyl-CoA acyltransferase: GYM62_17480.
* 3-Oxo-OPC4-CoA <=> (+)-7-Isojasmonic acid CoA. (+)-7-Isojasmonic acid CoA + Acetyl-CoA <=> CoA + 3-Oxo-OPC4-CoA (R07899, EC 2.3.1.16). Catalysed by acetyl-CoA acyltransferase: GYM62_17480.
* (2S)-Ethylmalonyl-CoA <=> (2R)-Ethylmalonyl-CoA (R09979, EC 5.1.99.1). Catalysed by methylmalonyl-CoA/ethylmalonyl-CoA epimerase: mce.
* 2-Oxoglutarate <=> L-Glutamate. L-Glutamate + NADP+ + H2O <=> 2-Oxoglutarate + Ammonia + NADPH + H+ (R00248, EC 1.4.1.13, 1.4.1.3). Catalysed by glutamate dehydrogenase (NAD(P)+): GYM62_20100; glutamate synthase (NADPH) large chain: gltB (GYM62_18775); glutamate synthase (NADPH) small chain: GYM62_18770.
* D-Erythrose 4-phosphate + Glycerone phosphate <=> Sedoheptulose 1,7-bisphosphate. Sedoheptulose 1,7-bisphosphate <=> Glycerone phosphate + D-Erythrose 4-phosphate (R01829, EC 4.1.2.13). Catalysed by fructose-bisphosphate aldolase, class II: fbaA.
* 5-Methylthio-D-ribose <=> S-Methyl-5-thio-D-ribose 1-phosphate. ATP + 5-Methylthio-D-ribose <=> ADP + S-Methyl-5-thio-D-ribose 1-phosphate (R04143, EC 2.7.1.100). Catalysed by 5-methylthioribose kinase: GYM62_08680.
* 5-Oxopentanoate <=> Glutarate. 5-Oxopentanoate + NAD+ + H2O <=> Glutarate + NADH + H+ (R02401, EC 1.2.1.20). Catalysed by succinate-semialdehyde dehydrogenase / glutarate-semialdehyde dehydrogenase: GYM62_01570.
* (S)-2-Hydroxyglutarate <=> 2-Oxoglutarate. (S)-2-Hydroxyglutarate + Quinone <=> 2-Oxoglutarate + Hydroquinone (R12217, EC 1.1.5.13). Catalysed by (S)-2-hydroxyglutarate dehydrogenase: lhgO (GYM62_07275).
* Glutaryl-CoA <=> Crotonoyl-CoA. Glutaryl-CoA + Electron-transferring flavoprotein <=> Crotonoyl-CoA + Reduced electron-transferring flavoprotein + CO2 (R02488, EC 1.3.8.6). Catalysed by glutaryl-CoA dehydrogenase: GYM62_06005, GYM62_14720.
* L-2-Aminoadipate 6-semialdehyde <=> L-2-Aminoadipate (R13037). Catalysed by L-aminoadipate-semialdehyde dehydrogenase: GYM62_20700.
* Hydroxypyruvate <=> D-Glycerate. D-Glycerate + NAD+ <=> Hydroxypyruvate + NADH + H+ (R01388, EC 1.1.1.81). Catalysed by glyoxylate/hydroxypyruvate reductase: GYM62_05845.
* D-Glycerate <=> 2-Phospho-D-glycerate. D-Glycerate + ATP <=> 2-Phospho-D-glycerate + ADP (R08572, EC 2.7.1.165). Catalysed by glycerate 2-kinase: GYM62_06220.
* Hydroxypyruvate <=> D-Glycerate. D-Glycerate + NADP+ <=> Hydroxypyruvate + NADPH + H+ (R01392, EC 1.1.1.79, 1.1.1.81). Catalysed by glyoxylate/hydroxypyruvate reductase: GYM62_05845.
* Uridine <=> alpha-D-Ribose 1-phosphate. Uridine + Orthophosphate <=> Uracil + alpha-D-Ribose 1-phosphate (R01876, EC 2.4.2.3). Catalysed by uridine phosphorylase: GYM62_14565.
* 4-Amino-5-hydroxymethyl-2-methylpyrimidine diphosphate + 2-(2-Carboxy-4-methylthiazol-5-yl)ethyl phosphate <=> Thiamin monophosphate. 4-Amino-5-hydroxymethyl-2-methylpyrimidine diphosphate + 2-(2-Carboxy-4-methylthiazol-5-yl)ethyl phosphate <=> Thiamin monophosphate + Diphosphate + CO2 (R10712, EC 2.5.1.3). Catalysed by thiamine-phosphate pyrophosphorylase: GYM62_03075.
* Thiamin monophosphate <=> Thiamin diphosphate. ATP + Thiamin monophosphate <=> ADP + Thiamin diphosphate (R00617, EC 2.7.4.16). Catalysed by thiamine-monophosphate kinase: thiL (GYM62_04305).
* 2-Methoxy-6-all-trans-polyprenyl-1,4-benzoquinol <=> 5-Methoxy-2-methyl-3-(all-trans-polyprenyl)benzene-1,4-diol. S-Adenosyl-L-methionine + 2-Methoxy-6-all-trans-polyprenyl-1,4-benzoquinol <=> S-Adenosyl-L-homocysteine + 5-Methoxy-2-methyl-3-(all-trans-polyprenyl)benzene-1,4-diol (R09737, EC 2.1.1.201). Catalysed by demethylmenaquinone methyltransferase / 2-methoxy-6-polyprenyl-1,4-benzoquinol methylase: ubiE.
* D-Glucuronate <=> L-Gulonate. L-Gulonate + NADP+ <=> D-Glucuronate + NADPH + H+ (R01481, EC 1.1.1.2). Catalysed by alcohol dehydrogenase (NADP+): GYM62_05780.
* D-Xylulose <=> D-Xylulose 5-phosphate. ATP + D-Xylulose <=> ADP + D-Xylulose 5-phosphate (R01639, EC 2.7.1.17). Catalysed by xylulokinase: GYM62_05710.
* Cob(II)yrinate a,c diamide <=> Adenosyl cobyrinate a,c diamide. 2 ATP + 2 Cob(II)yrinate a,c diamide + [Reduced NADPH---hemoprotein reductase] <=> 2 Triphosphate + 2 Adenosyl cobyrinate a,c diamide + [Oxidized NADPH---hemoprotein reductase] (R12184, EC 2.5.1.17). Catalysed by cob(I)alamin adenosyltransferase: GYM62_08405.
* Phenylacetyl-CoA <=> 2-(1,2-Epoxy-1,2-dihydrophenyl)acetyl-CoA. Phenylacetyl-CoA + Oxygen + NADPH + H+ <=> 2-(1,2-Epoxy-1,2-dihydrophenyl)acetyl-CoA + H2O + NADP+ (R09838, EC 1.14.13.149). Catalysed by ring-1,2-phenylacetyl-CoA epoxidase subunit PaaE: GYM62_11800.
* (3S)-3-Hydroxyadipyl-CoA <=> 3-Oxoadipyl-CoA. (3S)-3-Hydroxyadipyl-CoA + NAD+ <=> 3-Oxoadipyl-CoA + NADH + H+ (R06941, EC 1.1.1.157). Catalysed by 3-hydroxybutyryl-CoA dehydrogenase: GYM62_05910, GYM62_06075.
* 3-Oxoadipyl-CoA <=> Succinyl-CoA. Succinyl-CoA + Acetyl-CoA <=> CoA + 3-Oxoadipyl-CoA (R00829, EC 2.3.1.16). Catalysed by acetyl-CoA acyltransferase: GYM62_17480.
* Coproporphyrin III <=> Fe-coproporphyrin III. Fe-coproporphyrin III + 2 H+ <=> Coproporphyrin III + Fe2+ (R11329, EC 4.99.1.9). Catalysed by protoporphyrin/coproporphyrin ferrochelatase: hemH.
* (Z)-But-2-ene-1,2,3-tricarboxylate <=> (2S,3R)-3-Hydroxybutane-1,2,3-tricarboxylate. (2S,3R)-3-Hydroxybutane-1,2,3-tricarboxylate <=> (Z)-But-2-ene-1,2,3-tricarboxylate + H2O (R04425, EC 4.2.1.99). Catalysed by aconitate hydratase A / 2-methylisocitrate dehydratase: GYM62_09015, acnA.
* Anthraniloyl-CoA <=> 2-Methylquinolin-4-ol. Anthraniloyl-CoA + 2 Malonyl-CoA <=> 2-Methylquinolin-4-ol + 3 CO2 + 3 CoA (R12049, EC 2.3.1.-). Catalysed by acyl carrier protein: GYM62_08930.
* Indoleglycerol phosphate <=> Indole. Indoleglycerol phosphate <=> Indole + D-Glyceraldehyde 3-phosphate (R02340, EC 4.2.1.20). Catalysed by tryptophan synthase alpha chain: GYM62_01170; tryptophan synthase beta chain: trpB.
* Nitrous oxide <=> Nitrogen. Nitrogen + 2 Ferricytochrome c + H2O <=> Nitrous oxide + 2 Ferrocytochrome c + 2 H+ (R02804, EC 1.7.2.4). Catalysed by nitrous-oxide reductase: nosZ (GYM62_12065).
* Acetate <=> Acetyl-CoA. ATP + Acetate + CoA <=> AMP + Diphosphate + Acetyl-CoA (R00235, EC 6.2.1.1). Catalysed by acetyl-CoA synthetase: acs (GYM62_16705).
* L-Gulonate <=> L-Gulono-1,4-lactone. L-Gulono-1,4-lactone + H2O <=> L-Gulonate (R02933, EC 3.1.1.17). Catalysed by gluconolactonase: GYM62_06985.
* 5,10-Methylenetetrahydrofolate <=> 5-Methyltetrahydrofolate. 5-Methyltetrahydrofolate + NAD+ <=> 5,10-Methylenetetrahydrofolate + NADH + H+ (R07168, EC 1.5.1.54). Catalysed by methylenetetrahydrofolate reductase (NADH): metF (GYM62_08285).
* 2-Oxo-3-hydroxy-4-phosphobutanoate <=> O-Phospho-4-hydroxy-L-threonine. O-Phospho-4-hydroxy-L-threonine + 2-Oxoglutarate <=> 2-Oxo-3-hydroxy-4-phosphobutanoate + L-Glutamate (R05085, EC 2.6.1.52). Catalysed by phosphoserine aminotransferase: GYM62_14385.
* 3-Amino-2-oxopropyl phosphate <=> Pyridoxine phosphate. 3-Amino-2-oxopropyl phosphate + 1-Deoxy-D-xylulose 5-phosphate <=> Pyridoxine phosphate + Orthophosphate + 2 H2O (R05838, EC 2.6.99.2). Catalysed by pyridoxine 5-phosphate synthase: GYM62_15575.
* Pyridoxine phosphate <=> Pyridoxal phosphate. Pyridoxine phosphate + Oxygen <=> Hydrogen peroxide + Pyridoxal phosphate (R00278, EC 1.4.3.5). Catalysed by pyridoxamine 5'-phosphate oxidase: pdxH (GYM62_07185), GYM62_20235.
* IMP <=> Inosine. IMP + H2O <=> Inosine + Orthophosphate (R01126, EC 3.1.3.5). Catalysed by 5'/3'-nucleotidase: surE.
* AMP <=> Adenosine. AMP + H2O <=> Adenosine + Orthophosphate (R00183, EC 3.1.3.5). Catalysed by 5'/3'-nucleotidase: surE.
* Inosine <=> Hypoxanthine. Inosine + Orthophosphate <=> Hypoxanthine + alpha-D-Ribose 1-phosphate (R01863, EC 2.4.2.1). Catalysed by purine-nucleoside phosphorylase: GYM62_20035.
* Thiamin monophosphate <=> Thiamine. Thiamin monophosphate + H2O <=> Thiamine + Orthophosphate (R02135, EC 3.1.3.100). Catalysed by ribosome biogenesis GTPase / thiamine phosphate phosphatase: rsgA (GYM62_20540).
* L-Tryptophan <=> Tryptamine. L-Tryptophan <=> Tryptamine + CO2 (R00685, EC 4.1.1.105, 4.1.1.28). Catalysed by aromatic-L-amino-acid/L-tryptophan decarboxylase: GYM62_17050, GYM62_17400.
* 2-trans,6-trans-Farnesal <=> Farnesoic acid. 2-trans,6-trans-Farnesal + NAD+ + H2O <=> Farnesoic acid + NADH + H+ (R08146, EC 1.2.1.3). Catalysed by aldehyde dehydrogenase (NAD+): GYM62_16295.
* 3-Ureidopropionate <=> beta-Alanine. 3-Ureidopropionate + H2O <=> beta-Alanine + CO2 + Ammonia (R00905, EC 3.5.1.6). Catalysed by beta-ureidopropionase / N-carbamoyl-L-amino-acid hydrolase: GYM62_20195.
* (R)-3-Ureidoisobutyrate <=> (R)-3-Amino-2-methylpropanoate. (R)-3-Ureidoisobutyrate + H2O <=> (R)-3-Amino-2-methylpropanoate + CO2 + Ammonia (R04666, EC 3.5.1.6). Catalysed by beta-ureidopropionase / N-carbamoyl-L-amino-acid hydrolase: GYM62_20195.
* Pimeloyl-[acyl-carrier protein] <=> 8-Amino-7-oxononanoate. Pimeloyl-[acyl-carrier protein] + L-Alanine <=> 8-Amino-7-oxononanoate + Acyl-carrier protein + CO2 (R10124, EC 2.3.1.47). Catalysed by 8-amino-7-oxononanoate synthase: GYM62_17205.
* Pimeloyl-CoA <=> 8-Amino-7-oxononanoate. Pimeloyl-CoA + L-Alanine <=> 8-Amino-7-oxononanoate + CoA + CO2 (R03210, EC 2.3.1.47). Catalysed by 8-amino-7-oxononanoate synthase: GYM62_17205.
* ADP-glucose <=> Amylose. ADP-glucose + Amylose <=> ADP + Amylose (R02421, EC 2.4.1.21). Catalysed by starch synthase: GYM62_18140.
* Amylose <=> Starch (R02110, EC 2.4.1.18). Catalysed by 1,4-alpha-glucan branching enzyme: GYM62_04500.
* (Gal)1 (GlcNAc)2 (S)1 <=> (Gal)1 (GlcNAc)1 (S)1. G13074 + H2O <=> G01391 + N-Acetyl-D-glucosamine (R07809, EC 3.2.1.52). Catalysed by hexosaminidase: GYM62_06210.
* (Gal)1 (GlcNAc)2 (S)2 <=> (Gal)1 (GlcNAc)1 (S)1. G13073 + H2O <=> G01391 + N-Acetyl-D-glucosamine 6-sulfate (R07810, EC 3.2.1.52). Catalysed by hexosaminidase: GYM62_06210.
* 7,8-Dihydroneopterin 3'-triphosphate <=> 6-Pyruvoyltetrahydropterin. 7,8-Dihydroneopterin 3'-triphosphate <=> 6-Pyruvoyltetrahydropterin + Triphosphate (R04286, EC 4.2.3.12). Catalysed by 6-pyruvoyltetrahydropterin/6-carboxytetrahydropterin synthase: GYM62_05355, GYM62_12535.
* L-Serine <=> O-Acetyl-L-serine. L-Serine + Acetyl-CoA <=> O-Acetyl-L-serine + CoA (R00586, EC 2.3.1.30). Catalysed by serine O-acetyltransferase: GYM62_14045.
* L-Tyrosine <=> Tyramine. L-Tyrosine <=> Tyramine + CO2 (R00736, EC 4.1.1.28). Catalysed by aromatic-L-amino-acid/L-tryptophan decarboxylase: GYM62_17050, GYM62_17400.
* Ammonia <=> L-Glutamine. ATP + L-Glutamate + Ammonia <=> ADP + Orthophosphate + L-Glutamine (R00253, EC 6.3.1.2). Catalysed by glutamine synthetase: GYM62_04515.
* N-Acetylornithine <=> L-Ornithine. N-Acetylornithine + H2O <=> Acetate + L-Ornithine (R00669, EC 3.5.1.16). Catalysed by acetylornithine deacetylase: GYM62_06935.
* L-Arginine <=> L-Ornithine + Urea. L-Arginine + H2O <=> L-Ornithine + Urea (R00551, EC 3.5.3.1). Catalysed by arginase: rocF (GYM62_07790).
* O-Phospho-L-homoserine <=> L-Threonine. O-Phospho-L-homoserine + H2O <=> L-Threonine + Orthophosphate (R01466, EC 4.2.3.1). Catalysed by threonine synthase: thrC (GYM62_20450).
* dTDP-4-oxo-6-deoxy-D-glucose <=> dTDP-3,4-dioxo-2,6-dideoxy-D-glucose. dTDP-4-oxo-6-deoxy-D-glucose <=> dTDP-3,4-dioxo-2,6-dideoxy-D-glucose + H2O (R05518, EC 4.2.1.159). Catalysed by dTDP-4-dehydro-6-deoxy-alpha-D-glucopyranose 2,3-dehydratase: GYM62_12440.
* GTP <=> (8S)-3',8-Cyclo-7,8-dihydroguanosine 5'-triphosphate. GTP + S-Adenosyl-L-methionine + Reduced acceptor <=> (8S)-3',8-Cyclo-7,8-dihydroguanosine 5'-triphosphate + 5'-Deoxyadenosine + L-Methionine + Acceptor (R09394, EC 4.1.99.22). Catalysed by GTP 3',8-cyclase: moaA (GYM62_04620).
* Precursor Z <=> Molybdopterin. Precursor Z + 2 Thiocarboxy-[sulfur-carrier protein] <=> Molybdopterin + 2 Sulfur-carrier protein (R09395, EC 2.8.1.12). Catalysed by molybdopterin synthase catalytic subunit: GYM62_04645.
* Adenylated molybdopterin <=> Molybdoenzyme molybdenum cofactor. Adenylated molybdopterin + Molybdate <=> Molybdoenzyme molybdenum cofactor + AMP + H2O (R09735, EC 2.10.1.1). Catalysed by molybdopterin molybdotransferase: GYM62_04625.
* 3-Aminopropanal <=> beta-Alanine. 3-Aminopropanal + NAD+ + H2O <=> beta-Alanine + NADH + H+ (R00904, EC 1.2.1.3). Catalysed by aldehyde dehydrogenase (NAD+): GYM62_16295.
* L-Glutamate + L-Cysteine <=> gamma-L-Glutamyl-L-cysteine. ATP + L-Glutamate + L-Cysteine <=> ADP + Orthophosphate + gamma-L-Glutamyl-L-cysteine (R00894, EC 6.3.2.2). Catalysed by glutamate---cysteine ligase / carboxylate-amine ligase: GYM62_10140.
* L-Histidine <=> Hercynine. L-Histidine + 3 S-Adenosyl-L-methionine + H+ <=> Hercynine + 3 S-Adenosyl-L-homocysteine (R01169, EC 2.1.1.44). Catalysed by L-histidine Nalpha-methyltransferase: egtD (GYM62_06275).
* 1D-myo-Inositol 3-phosphate <=> myo-Inositol. 1D-myo-Inositol 3-phosphate + H2O <=> myo-Inositol + Orthophosphate (R01187, EC 3.1.3.25). Catalysed by myo-inositol-1(or 4)-monophosphatase: GYM62_16785.
* L-Arginine <=> Agmatine. L-Arginine <=> Agmatine + CO2 (R00566, EC 4.1.1.19). Catalysed by arginine decarboxylase: GYM62_07785.
* 5-Hydroxy-L-tryptophan <=> Serotonin. 5-Hydroxy-L-tryptophan <=> Serotonin + CO2 (R02701, EC 4.1.1.28). Catalysed by aromatic-L-amino-acid/L-tryptophan decarboxylase: GYM62_17050, GYM62_17400.
* 3,4-Dihydroxy-L-phenylalanine <=> Dopamine. 3,4-Dihydroxy-L-phenylalanine <=> Dopamine + CO2 (R02080, EC 4.1.1.28). Catalysed by aromatic-L-amino-acid/L-tryptophan decarboxylase: GYM62_17050, GYM62_17400.
* (S)-Malate <=> Pyruvate + CO2. (S)-Malate + NADP+ <=> Pyruvate + CO2 + NADPH + H+ (R00216, EC 1.1.1.40). Catalysed by malate dehydrogenase (oxaloacetate-decarboxylating)(NADP+): GYM62_11430.
* 1-Acyl-sn-glycerol 3-phosphate <=> Phosphatidate. Phosphatidate + CoA <=> 1-Acyl-sn-glycerol 3-phosphate + Acyl-CoA (R02241, EC 2.3.1.51). Catalysed by 1-acyl-sn-glycerol-3-phosphate acyltransferase: GYM62_02280, GYM62_08385.
* 4-Amino-5-hydroxymethyl-2-methylpyrimidine diphosphate + 4-Methyl-5-(2-phosphooxyethyl)thiazole <=> Thiamin monophosphate. 4-Amino-5-hydroxymethyl-2-methylpyrimidine diphosphate + 4-Methyl-5-(2-phosphooxyethyl)thiazole <=> Diphosphate + Thiamin monophosphate (R03223, EC 2.5.1.3). Catalysed by thiamine-phosphate pyrophosphorylase: GYM62_03075.
* 1,6-Anhydro-N-acetyl-beta-muramate <=> N-Acetylmuramic acid 6-phosphate. ATP + 1,6-Anhydro-N-acetyl-beta-muramate + H2O <=> ADP + N-Acetylmuramic acid 6-phosphate (R12755, EC 2.7.1.170). Catalysed by anhydro-N-acetylmuramic acid kinase: GYM62_16840.
* Prephenate <=> 3-(4-Hydroxyphenyl)pyruvate. Prephenate + NAD+ <=> 3-(4-Hydroxyphenyl)pyruvate + CO2 + NADH + H+ (R01728, EC 1.3.1.12). Catalysed by prephenate dehydrogenase: GYM62_08465.
* Succinate semialdehyde <=> Succinate. Succinate semialdehyde + NAD+ + H2O <=> Succinate + NADH + H+ (R00713, EC 1.2.1.16). Catalysed by succinate-semialdehyde dehydrogenase / glutarate-semialdehyde dehydrogenase: GYM62_01570.
* Succinate semialdehyde <=> Succinate. Succinate semialdehyde + NADP+ + H2O <=> Succinate + NADPH + H+ (R00714, EC 1.2.1.16, 1.2.1.79). Catalysed by succinate-semialdehyde dehydrogenase / glutarate-semialdehyde dehydrogenase: GYM62_01570.
* 1-Acylglycerol <=> Glycerol. 1-Acylglycerol + H2O <=> Glycerol + Fatty acid (R01351, EC 3.1.1.23). Catalysed by acylglycerol lipase: GYM62_10340.
* alpha-D-Glucose 6-phosphate <=> D-Glucose 1-phosphate. D-Glucose 1-phosphate <=> alpha-D-Glucose 6-phosphate (R00959, EC 5.4.2.2). Catalysed by phosphoglucomutase: GYM62_06280.
* L-Ornithine <=> D-Ornithine (R00672, EC 5.1.1.12). Catalysed by ornithine racemase: GYM62_13270.
* L-Arogenate <=> L-Phenylalanine. L-Arogenate <=> L-Phenylalanine + H2O + CO2 (R00691, EC 4.2.1.51). Catalysed by prephenate dehydratase: GYM62_08455.
* L-Glutamate 5-semialdehyde <=> L-Glutamate. L-Glutamate 5-semialdehyde + NADP+ + H2O <=> L-Glutamate + NADPH + H+ (R13148, EC 1.2.1.88). Catalysed by 1-pyrroline-5-carboxylate dehydrogenase: pruA (GYM62_00070).
* UDP-glucuronate <=> UDP-D-xylose. UDP-glucuronate <=> UDP-D-xylose + CO2 (R01384, EC 4.1.1.35). Catalysed by UDP-glucuronate decarboxylase: GYM62_08660.
* Thiosulfate <=> Tetrathionate. 2 Thiosulfate + 2 Ferricytochrome c <=> Tetrathionate + 2 Ferrocytochrome c (R00029, EC 1.8.2.2). Catalysed by thiosulfate dehydrogenase: GYM62_12710.
* UDP-N-acetyl-alpha-D-glucosamine <=> UDP-N-acetyl-D-mannosamine (R00420, EC 5.1.3.14). Catalysed by UDP-N-acetylglucosamine 2-epimerase (non-hydrolysing): wecB (GYM62_16435).
* Hexadecanoic acid <=> Palmitoyl-CoA. ATP + Hexadecanoic acid + CoA <=> AMP + Palmitoyl-CoA + Diphosphate (R01280, EC 6.2.1.3). Catalysed by long-chain-fatty-acid---CoA ligase: GYM62_08670, GYM62_17460.
* D-Ribose 5-phosphate <=> 5-Phospho-alpha-D-ribose 1-diphosphate. ATP + D-Ribose 5-phosphate <=> AMP + 5-Phospho-alpha-D-ribose 1-diphosphate (R01049, EC 2.7.6.1). Catalysed by ribose-phosphate pyrophosphokinase: GYM62_01670.
* Plastoquinol + Oxidized plastocyanin => Plastoquinone + Reduced plastocyanin. Plastoquinol + 2 Oxidized plastocyanin + 2 H+ <=> Plastoquinone + 2 Reduced plastocyanin + 4 H+ (R03817, EC 7.1.1.6). Catalysed by cytochrome b6-f complex iron-sulfur subunit: GYM62_06585.
* 2-Oxoadipate <=> Glutaryl-CoA. 2-Oxoadipate + CoA + NAD+ <=> Glutaryl-CoA + CO2 + NADH + H+ (R01933, EC 1.2.1.-). Catalysed by dihydrolipoyl dehydrogenase: lpdA; 2-oxoglutarate dehydrogenase E2 component (dihydrolipoamide succinyltransferase): GYM62_07890, odhB.
* Malonyl-[acyl-carrier protein] + Hexadecanoyl-[acp] <=> 3-Oxostearoyl-[acp]. Hexadecanoyl-[acp] + Malonyl-[acyl-carrier protein] <=> 3-Oxostearoyl-[acp] + Acyl-carrier protein + CO2 (R07762, EC 2.3.1.179). Catalysed by 3-oxoacyl-[acyl-carrier-protein] synthase II: fabF.
* 3-Oxostearoyl-[acp] <=> (3R)-3-Hydroxyoctadecanoyl-[acyl-carrier protein]. 3-Oxostearoyl-[acp] + NADPH + H+ <=> (3R)-3-Hydroxyoctadecanoyl-[acyl-carrier protein] + NADP+ (R07763, EC 1.1.1.100). Catalysed by 3-oxoacyl-[acyl-carrier protein] reductase: fabG, GYM62_19680, GYM62_19950.
* (2E)-Octadecenoyl-[acp] <=> Octadecanoyl-[acyl-carrier protein]. (2E)-Octadecenoyl-[acp] + NADH + H+ <=> Octadecanoyl-[acyl-carrier protein] + NAD+ (R07765, EC 1.3.1.9). Catalysed by enoyl-[acyl-carrier protein] reductase I: GYM62_13950.
* Retinol <=> Retinal. Retinol + NAD+ <=> Retinal + NADH + H+ (R02124, EC 1.1.1.1). Catalysed by alcohol dehydrogenase: GYM62_04260; alcohol dehydrogenase, propanol-preferring: GYM62_04260, adhP (GYM62_10975).
* Links beta-Carotene and Zeaxanthin. beta-Carotene + 4 Reduced ferredoxin + 2 H+ + 2 Oxygen <=> Zeaxanthin + 4 Oxidized ferredoxin + 2 H2O (R09747, EC 1.14.15.24). Catalysed by beta-carotene 3-hydroxylase: GYM62_17110.
* Zeaxanthin <=> Adonixanthin. Zeaxanthin + 2 Reduced acceptor + 2 Oxygen <=> Adonixanthin + 2 Acceptor + 3 H2O (R07571, EC 1.14.99.64). Catalysed by beta-carotene/zeaxanthin 4-ketolase: GYM62_17075.
* Adonixanthin <=> Astaxanthin. Adonixanthin + 2 Reduced acceptor + 2 Oxygen <=> Astaxanthin + 2 Acceptor + 3 H2O (R07573, EC 1.14.99.64). Catalysed by beta-carotene/zeaxanthin 4-ketolase: GYM62_17075.
* Acyl-carrier protein <=> Pantetheine 4'-phosphate. Acyl-carrier protein + H2O <=> Pantetheine 4'-phosphate + Apo-[acyl-carrier protein] (R01623, EC 3.1.4.14). Catalysed by acyl carrier protein phosphodiesterase: GYM62_02855.
* Hexadecanoyl-[acp] <=> Hexadecenoyl-[acyl-carrier protein]. Hexadecanoyl-[acp] + 2 Reduced ferredoxin + Oxygen + 2 H+ <=> Hexadecenoyl-[acyl-carrier protein] + 2 Oxidized ferredoxin + 2 H2O (R08161, EC 1.14.19.2). Catalysed by acyl-[acyl-carrier protein] desaturase: GYM62_20200.
* Acetoacetyl-CoA <=> Acetoacetate. Succinyl-CoA + Acetoacetate <=> Succinate + Acetoacetyl-CoA (R00410, EC 2.8.3.5). Catalysed by 3-oxoacid CoA-transferase subunit A: GYM62_06875; 3-oxoacid CoA-transferase subunit B: GYM62_06870.
* Acetoacetyl-CoA <=> (S)-3-Hydroxybutanoyl-CoA. (S)-3-Hydroxybutanoyl-CoA + NADP+ <=> Acetoacetyl-CoA + NADPH + H+ (R01976, EC 1.1.1.157). Catalysed by 3-hydroxybutyryl-CoA dehydrogenase: GYM62_05910, GYM62_06075.
* Methylmalonate <=> (R)-Methylmalonyl-CoA. Methylmalonate + CoA + ATP <=> (R)-Methylmalonyl-CoA + AMP + Diphosphate (R03383, EC 6.2.1.-). Catalysed by malonyl-CoA/methylmalonyl-CoA synthetase: GYM62_05680.
* Propanoyl-CoA <=> 2-Methylacetoacetyl-CoA. Propanoyl-CoA + Acetyl-CoA <=> CoA + 2-Methylacetoacetyl-CoA (R00927, EC 2.3.1.16). Catalysed by acetyl-CoA acyltransferase: GYM62_17480.
* L-Glutamate <=> L-Glutamine. L-Glutamine + H2O <=> L-Glutamate + Ammonia (R00256, EC 3.5.1.2, 6.3.5.5). Catalysed by glutaminase: GYM62_12850; carbamoyl-phosphate synthase large subunit: carB; carbamoyl-phosphate synthase small subunit: carA.
* 2-Oxoglutaramate <=> 2-Oxoglutarate. 2-Oxoglutaramate + H2O <=> 2-Oxoglutarate + Ammonia (R00269, EC 3.5.1.3). Catalysed by omega-amidase: GYM62_20770.
* 2-Oxoglutarate <=> L-Glutamate. 2 L-Glutamate + NADP+ <=> L-Glutamine + 2-Oxoglutarate + NADPH + H+ (R00114, EC 1.4.1.13). Catalysed by glutamate synthase (NADPH) large chain: gltB; glutamate synthase (NADPH) small chain: GYM62_18770.
* L-Glutamate <=> (S)-1-Pyrroline-5-carboxylate. (S)-1-Pyrroline-5-carboxylate + NAD+ + 2 H2O <=> L-Glutamate + NADH + H+ (R00707, EC 1.2.1.88). Catalysed by 1-pyrroline-5-carboxylate dehydrogenase: pruA.
* 2-Oxoglutarate <=> L-Glutamate. L-Glutamate + NAD+ + H2O <=> 2-Oxoglutarate + Ammonia + NADH + H+ (R00243, EC 1.4.1.3). Catalysed by glutamate dehydrogenase (NAD(P)+): GYM62_20100.
* Glycine + 2-Oxoglutarate <=> Glyoxylate + L-Glutamate. Glycine + H2O + Oxygen <=> Glyoxylate + Ammonia + Hydrogen peroxide (R00366, EC 1.4.3.3). Catalysed by D-amino-acid oxidase: GYM62_12510.
* Glyoxylate <=> Glycolate. Glycolate + NADP+ <=> Glyoxylate + NADPH + H+ (R00465, EC 1.1.1.79). Catalysed by glyoxylate/hydroxypyruvate reductase: GYM62_05845.
* (4R)-4-Hydroxy-2-oxoglutarate <=> L-erythro-4-Hydroxyglutamate. L-erythro-4-Hydroxyglutamate + 2-Oxoglutarate <=> (4R)-4-Hydroxy-2-oxoglutarate + L-Glutamate (R05052, EC 2.6.1.1). Catalysed by aspartate aminotransferase: GYM62_06365, GYM62_20675.
* L-erythro-4-Hydroxyglutamate <=> L-1-Pyrroline-3-hydroxy-5-carboxylate. L-1-Pyrroline-3-hydroxy-5-carboxylate + NAD+ + 2 H2O <=> L-erythro-4-Hydroxyglutamate + NADH + H+ (R04444, EC 1.2.1.88). Catalysed by 1-pyrroline-5-carboxylate dehydrogenase: pruA.
* L-erythro-4-Hydroxyglutamate <=> L-1-Pyrroline-3-hydroxy-5-carboxylate. L-1-Pyrroline-3-hydroxy-5-carboxylate + NADP+ + 2 H2O <=> L-erythro-4-Hydroxyglutamate + NADPH + H+ (R04445, EC 1.2.1.88). Catalysed by 1-pyrroline-5-carboxylate dehydrogenase: pruA.
* L-erythro-4-Hydroxyglutamate <=> L-4-Hydroxyglutamate semialdehyde. L-erythro-4-Hydroxyglutamate + NADH + H+ <=> L-4-Hydroxyglutamate semialdehyde + NAD+ + H2O (R05051, EC 1.2.1.88). Catalysed by 1-pyrroline-5-carboxylate dehydrogenase: pruA.
* Hydroxypyruvate <=> 2-Hydroxy-3-oxopropanoate (R01394, EC 5.3.1.22). Catalysed by hydroxypyruvate isomerase: GYM62_18085, GYM62_20875.
* Glycine <=> L-2-Amino-3-oxobutanoic acid. Acetyl-CoA + Glycine <=> CoA + L-2-Amino-3-oxobutanoic acid (R00371, EC 2.3.1.29). Catalysed by glycine C-acetyltransferase: kbl (GYM62_05425), GYM62_07690.
* Glycine <=> L-Threonine. L-Threonine <=> Glycine + Acetaldehyde (R00751, EC 4.1.2.48). Catalysed by threonine aldolase: GYM62_00125, GYM62_10925.
* alpha-Aminopropiononitrile <=> Alanine. alpha-Aminopropiononitrile + 2 H2O <=> Alanine + Ammonia (R03542, EC 3.5.5.1). Catalysed by nitrilase: GYM62_01365.
* gamma-Amino-gamma-cyanobutanoate <=> Glutamate. gamma-Amino-gamma-cyanobutanoate + 2 H2O <=> Glutamate + Ammonia (R01887, EC 3.5.5.1). Catalysed by nitrilase: GYM62_01365.
* Acetate <=> Acetyl adenylate. ATP + Acetate <=> Diphosphate + Acetyl adenylate (R00316, EC 6.2.1.1). Catalysed by acetyl-CoA synthetase: acs.
* Acetyl adenylate <=> Acetyl-CoA. Acetyl adenylate + CoA <=> AMP + Acetyl-CoA (R00236, EC 6.2.1.1). Catalysed by acetyl-CoA synthetase: acs.
* Acetaldehyde <=> Acetate. Acetaldehyde + NAD+ + H2O <=> Acetate + NADH + H+ (R00710, EC 1.2.1.3). Catalysed by aldehyde dehydrogenase (NAD+): GYM62_16295.
* alpha-D-Ribose 1,2-cyclic phosphate 5-phosphate <=> D-Ribose 1,5-bisphosphate. alpha-D-Ribose 1,2-cyclic phosphate 5-phosphate + H2O <=> D-Ribose 1,5-bisphosphate (R10205, EC 3.1.4.55). Catalysed by phosphoribosyl 1,2-cyclic phosphate phosphodiesterase: GYM62_08890.
* Pyruvate <=> Acetyl-CoA. Pyruvate + CoA + NAD+ <=> Acetyl-CoA + CO2 + NADH + H+ (R00209, EC 1.2.1.104). Catalysed by pyruvate dehydrogenase E1 component subunit alpha: pdhA (GYM62_18325); pyruvate dehydrogenase E1 component subunit beta: GYM62_01565; dihydrolipoyl dehydrogenase: lpdA; pyruvate dehydrogenase E2 component (dihydrolipoyllysine-residue acetyltransferase): GYM62_04850.
* Pyruvate <=> (R)-Lactate. (R)-Lactate + NAD+ <=> Pyruvate + NADH + H+ (R00704, EC 1.1.1.28). Catalysed by D-lactate dehydrogenase: GYM62_12680.
* Pyruvate <=> L-Cysteine. L-Cysteine + H2O <=> Hydrogen sulfide + Pyruvate + Ammonia (R00782, EC 4.4.1.13). Catalysed by cysteine-S-conjugate beta-lyase: GYM62_11730.
* L-Cystine <=> Thiocysteine. L-Cystine + H2O <=> Pyruvate + Ammonia + Thiocysteine (R02408, EC 4.4.1.13). Catalysed by cysteine-S-conjugate beta-lyase: GYM62_11730.
